Pathway: Oxidative phosphorylation - Burkholderia glumae LMG 2196 = ATCC 33617
KEGG pathway bgu00190
Organism: Burkholderia glumae LMG 2196 = ATCC 33617 (Prokaryotes > Bacteria > Betaproteobacteria > Burkholderia)
The steps and any description are KEGG's general ones. This genome's genes are matched to them by orthology.
Only part of this genome's gene assignments is listed here.
Class: Metabolism > Energy metabolism

[Reactions]
- Succinate + Quinone => Fumarate + Hydroquinone. Quinone + Succinate <=> Hydroquinone + Fumarate (R02164, EC 1.3.5.1). Catalysed by succinate dehydrogenase flavoprotein subunit: sdhA (KS03_5091); succinate dehydrogenase iron-sulfur subunit: KS03_5090, KS03_5209; succinate dehydrogenase cytochrome b subunit: sdhC (KS03_5093); succinate dehydrogenase membrane anchor subunit: sdhD (KS03_5092).
- Ubiquinone + NADH + H+ => Ubiquinol + NAD+. Ubiquinone + NADH + H+ + 4 H+ <=> Ubiquinol + NAD+ + 4 H+ (R11945, EC 7.1.1.2). Catalysed by NADH-quinone oxidoreductase subunit A: KS03_37; NADH-quinone oxidoreductase subunit B: KS03_36; NADH-quinone oxidoreductase subunit C: nuoC (KS03_35); NADH-quinone oxidoreductase subunit D: nuoD (KS03_34); NADH-quinone oxidoreductase subunit E: nuoE (KS03_33); NADH-quinone oxidoreductase subunit F: nuoF (KS03_32); NADH-quinone oxidoreductase subunit G: nuoG (KS03_31); NADH-quinone oxidoreductase subunit H: KS03_30; NADH-quinone oxidoreductase subunit I: KS03_29; NADH-quinone oxidoreductase subunit J: KS03_28; NADH-quinone oxidoreductase subunit K: KS03_27; NADH-quinone oxidoreductase subunit L: KS03_26; NADH-quinone oxidoreductase subunit N: KS03_24.

[Other genes on the map]
- petA (KS03_1291): ubiquinol-cytochrome c reductase, iron-sulfur subunit [K00411; EC 7.1.1.8]
- KS03_1292: hypothetical protein [K00412]
- KS03_1293: cytochrome C1 family protein [K00413]
- KS03_606: cyd operon protein YbgT [K00424; EC 7.1.1.7]
- KS03_3778: bacterial Cytochrome Ubiquinol Oxidase family protein [K00425; EC 7.1.1.7]
- KS03_4658: bacterial Cytochrome Ubiquinol Oxidase family protein [K00425; EC 7.1.1.7]
- KS03_604: bacterial Cytochrome Ubiquinol Oxidase family protein [K00425; EC 7.1.1.7]
- cydB (KS03_3777): cytochrome d ubiquinol oxidase, subunit II [K00426; EC 7.1.1.7]
- cydB (KS03_4659): cytochrome d ubiquinol oxidase, subunit II [K00426; EC 7.1.1.7]
- cydB (KS03_605): cytochrome d ubiquinol oxidase, subunit II [K00426; EC 7.1.1.7]
- ppk1 (KS03_2088): polyphosphate kinase [K00937; EC 2.7.4.1]
- KS03_237: inorganic pyrophosphatase [K01507; EC 3.6.1.1]
- atpB (KS03_982): F-type H+-transporting ATPase subunit a [K02108]
- atpF (KS03_984): F-type H+-transporting ATPase subunit b [K02109]
- atpE (KS03_983): F-type H+-transporting ATPase subunit c [K02110]
- atpA (KS03_986): F-type H+/Na+-transporting ATPase subunit alpha [K02111; EC 7.1.2.2, 7.2.2.1]
- atpD (KS03_988): F-type H+/Na+-transporting ATPase subunit beta [K02112; EC 7.1.2.2, 7.2.2.1]
- atpH (KS03_985): F-type H+-transporting ATPase subunit delta [K02113]
- atpC (KS03_989): F-type H+-transporting ATPase subunit epsilon [K02114]
- atpG (KS03_987): F-type H+-transporting ATPase subunit gamma [K02115]
- cyoE (KS03_618): heme o synthase [K02257; EC 2.5.1.141]
- KS03_625: cytochrome c oxidase assembly protein subunit 11 [K02258]
- KS03_619: cytochrome oxidase assembly family protein [K02259; EC 1.17.99.9]
- ctaD (KS03_626): cytochrome c oxidase subunit I [K02274; EC 7.1.1.9]
- coxB (KS03_2460): cytochrome c oxidase subunit II [K02275; EC 7.1.1.9]
- coxB (KS03_627): cytochrome c oxidase subunit II [K02275; EC 7.1.1.9]
- KS03_623: cytochrome c oxidase subunit III [K02276; EC 7.1.1.9]
- cyoA (KS03_4220): cytochrome o ubiquinol oxidase subunit II [K02297; EC 7.1.1.3]
- cyoB (KS03_4221): cytochrome o ubiquinol oxidase subunit I [K02298; EC 7.1.1.3]
- cyoC (KS03_4222): cytochrome o ubiquinol oxidase subunit III [K02299]
- cyoD (KS03_4223): cytochrome o ubiquinol oxidase subunit IV [K02300]
- KS03_1132: cytochrome c family protein [K08738]
- KS03_278: cytochrome c family protein [K08738]
- KS03_3883: putative cytochrome c, class I [K08738]
- ctaD (KS03_2459): cytochrome c oxidase subunit I+III [K15408; EC 7.1.1.9]
- ppk2 (KS03_4431): polyphosphate kinase [K22468; EC 2.7.4.34]

[Modules complete in this genome]
- Cytochrome bd ubiquinol oxidase (M00153)
- NADH:quinone oxidoreductase, prokaryotes (M00144)
- Succinate dehydrogenase, prokaryotes (M00149)
- Cytochrome bc1 complex respiratory unit (M00151)
- Cytochrome c oxidase, prokaryotes (M00155)
- Cytochrome o ubiquinol oxidase (M00417)
- F-type ATPase, prokaryotes and chloroplasts (M00157)
